# Sulfur cycle - Desertifilum tharense
KEGG pathway dtb01320
Organism: Desertifilum tharense (Prokaryotes > Bacteria > Cyanobacteriota > Desertifilum)
Projected from a reference pathway through KEGG orthologs, so not all of it need apply to this organism.
Only part of this genome's gene assignments is listed here.
Class: Pathway map

[Reactions]
3'-Phosphoadenylyl sulfate => Sulfite. Thioredoxin + 3'-Phosphoadenylyl sulfate <=> Thioredoxin disulfide + Sulfite + Adenosine 3',5'-bisphosphate (R02021, EC 1.8.4.8). Catalysed by phosphoadenosine phosphosulfate reductase: cysH (BH720_033540).
